AGORA2 Streptococcus mutans TCI 145: Vitamin B6 metabolism
Organism: Streptococcus mutans TCI 145
8 reactions and 9 genes.

reaction | equation | compartment | EC | gene rule | PMID
2-(Acetamidomethylene)succinate amidohydrolase (deaminating,decarboxylating) | 2-(Acetamidomethylene)succinate + 2 Water + proton => Acetate + Carbon dioxide + Ammonium + Succinic semialdehyde | cytosol | - | WP_002273647.1 | -
Erythrose 4-phosphate dehydrogenase | D-Erythrose 4-phosphate + Water + Nicotinamide adenine dinucleotide <=> 4-Phospho-D-erythronate + 2 proton + Nicotinamide adenine dinucleotide - reduced | cytosol | 1.2.1.72 | K7A_RS0101595 | -
Pyridoxine biosynthesis glutamine amidotransferase | Glyceraldehyde 3-phosphate + L-glutamine + D-ribulose 5-phosphate(2-) => L-glutamate + 3 Water + proton + hydrogenphosphate + Pyridoxal 5-phosphate | cytosol | 2.4.2.- | - | -
O-Phospho-4-hydroxy-L-threonine:2-oxoglutarate aminotransferase | L-glutamate + 2-Oxo-3-hydroxy-4-phosphobutanoate <=> 2-Oxoglutarate + O-Phospho-4-hydroxy-L-threonine | cytosol | 2.6.1.52 | K7A_RS0107335 or WP_002268999.1 | -
4-Hydroxy-L-threonine synthase | Water + O-Phospho-4-hydroxy-L-threonine => 4-Hydroxy-L-threonine + hydrogenphosphate | cytosol | 4.2.3.1 | WP_002271313.1 or K7A_RS0100315 | -
Pyridoxamine Kinase | ATP + Pyridoxamine => ADP + proton + Pyridoxamine 5-phosphate | cytosol | 2.7.1.35 | K7A_RS0104240 or (thrB or K7A_RS0104285) | -
Pyridoxal Kinase | ATP + Pyridoxal => ADP + proton + Pyridoxal 5-phosphate | cytosol | 2.7.1.35 | K7A_RS0104240 or (thrB or K7A_RS0104285) | -
Pyridoxine Kinase | ATP + Pyridoxine => ADP + proton + Pyridoxine 5-phosphate | cytosol | 2.7.1.35 | K7A_RS0104240 or (K7A_RS0104285 or thrB) | -